Valine, leucine and isoleucine biosynthesis in an organism or community that the file does not name
Subsystem of D. longicatena H1 (complicatedZ/CGP), a genome-scale metabolic model of an organism or community that the file does not name. It holds 10 reactions and 11 genes.
The model file names no subsystems; reactions are grouped by the subsystem or pathway that their identifiers have in BiGG, VMH, KEGG or MetaCyc, so a group may be only a fragment of its pathway.

- H2O + Acetyl-CoA + 3-Methyl-2-oxobutanoate → CoA + H+ + 2-Isopropylmalate in the cytosol. acetyl-CoA:3-methyl-2-oxobutanoate C-acetyltransferase (thioester-hydrolysing, carboxymethyl-forming) (EC 2.3.3.13, 4.1.3.12), encoded by AJKBPMOI_02803 or AJKBPMOI_00936.
- 2-Isopropylmalate ⇌ H2O + 2-Isopropylmaleate in the cytosol. 2-Isopropylmalate hydro-lyase (EC 4.2.1.33), encoded by (AJKBPMOI_01788 and AJKBPMOI_01789) or AJKBPMOI_01789 or AJKBPMOI_01788.
- 3-Isopropylmalate ⇌ H2O + 2-Isopropylmaleate in the cytosol. 3-Isopropylmalate hydro-lyase (EC 4.2.1.33), encoded by (AJKBPMOI_01788 and AJKBPMOI_01789) or AJKBPMOI_01789 or AJKBPMOI_01788.
- NADP + 2,3-Dihydroxy-3-methylvalerate ⇌ NADPH + H+ + (R)-3-Hydroxy-3-methyl-2-oxopentanoate in the cytosol. (R)-2,3-Dihydroxy-3-methylpentanoate:NADP+ oxidoreductase (isomerizing) (EC 1.1.1.86), encoded by AJKBPMOI_01006.
- NAD + 3-Isopropylmalate ⇌ NADH + H+ + 2-isopropyl-3-oxosuccinate in the cytosol. 3-Isopropylmalate:NAD+ oxidoreductase (EC 1.1.1.85), encoded by AJKBPMOI_01284.
- H+ + 2-isopropyl-3-oxosuccinate → CO2 + 4MOP in the cytosol. 2-Oxo-4-methyl-3-carboxypentanoate decarboxylation, no gene assigned.
- 2,3-Dihydroxy-3-methylvalerate → H2O + 3MOP in the cytosol. (R)-2,3-Dihydroxy-3-methylpentanoate hydro-lyase (EC 4.2.1.9), encoded by AJKBPMOI_01283.
- NADH + CO2 + 2-Oxobutyrate ⇌ NAD + D-erythro-3-Methylmalate in the cytosol. (2R,3S)-3-methylmalate:NAD+ oxidoreductase (EC 1.1.1.85), encoded by AJKBPMOI_01284.
- NADP + 2,3-Dihydroxy-isovalerate ⇌ NADPH + H+ + 2-Oxo-3-hydroxyisovalerate in the cytosol. (R)-2,3-Dihydroxy-3-methylbutanoate:NADP+ oxidoreductase (isomerizing) (EC 1.1.1.86), encoded by AJKBPMOI_01006.
- Pyruvate + H+ + 2-Oxobutyrate → CO2 + 2-Aceto-2-hydroxybutanoate in the cytosol. pyruvate:2-oxobutanoate acetaldehydetransferase (decarboxylating) (EC 2.2.1.6), encoded by AJKBPMOI_01489 or AJKBPMOI_01005 or AJKBPMOI_01282 or AJKBPMOI_01490.

Genes: AJKBPMOI_02803, AJKBPMOI_00936, AJKBPMOI_01006, AJKBPMOI_01788, AJKBPMOI_01789, AJKBPMOI_01284, AJKBPMOI_01283, AJKBPMOI_01489, AJKBPMOI_01005, AJKBPMOI_01282, AJKBPMOI_01490